One subsystem of filtered-Reactions.tbl (DriesClose/Validation-PaRMMoSaHN), a genome-scale metabolic model of an organism or community that the file does not name: 4 reactions and 1 gene.

1. CDP-choline:1,2-diacyl-sn-glycerol cholinephosphotransferase, EC 2.7.8.2, 2.7.8.16
   CDPcholine + 1,2-Diacyl-sn-glycerol → H+ + CMP + Lecithin  (cytosol)
   Genes: MAHDIM_10180

2. CDP-choline:1-alkyl-2-acetylglycerol cholinephosphotransferase, EC 2.7.8.2, 2.7.8.16
   CDPcholine + 1-Alkyl-2-acetyl-sn-glycerol ⇌ H+ + CMP + 2-Acetyl-1-alkyl-sn-glycero-3-phosphocholine  (cytosol)
   Genes: MAHDIM_10180

3. CMP-N-trimethyl-2-aminoethylphosphonate:1,2-diacylglycerol cholinephosphotransferase, EC 2.7.8.2, 2.7.8.16
   1,2-Diacyl-sn-glycerol + CMP-2-trimethylaminoethylphosphonate ⇌ H+ + CMP + Diacylglyceryl-2-trimethylaminoethylphosphonate  (cytosol)
   Genes: MAHDIM_10180

4. rxn07266, EC 2.7.8.2, 2.7.8.16
   CDPcholine + 1-Alkyl-2-acylglycerol ⇌ H+ + CMP + 1-Radyl-2-acyl-sn-glycero-3-phosphocholine  (cytosol)
   Genes: MAHDIM_10180

Subsystem: palmitoyl ethanolamide biosynthesis